mbry_add_from_modelseed.xml_model (xinlia/BuildGEM): Porphyrin and chlorophyll metabolism
Organism: an organism or community that the file does not name
46 reactions.
The model file names no subsystems; reactions are grouped by the subsystem or pathway that their identifiers have in BiGG, VMH, KEGG or MetaCyc, so a group may be only a fragment of its pathway.

reaction | equation | compartment | EC | gene rule | PMID
rxn03384_c0: Uroporphyrinogen I carboxy-lyase | UroporphyrinogenI + 4 H+ -> CoproporphyrinogenI + 4 CO2 | cytosol | 4.1.1.37 | - | -
rxn00029_c0: 5-aminolevulinate hydro-lyase (adding 5-aminolevulinate and cyclizing; porphobilinogen-forming) | 2 5-Aminolevulinate -> 2 H2O + H+ + Porphobilinogen | cytosol | 4.2.1.24 | - | -
rxn00060_c0: porphobilinogen:(4-[2-carboxyethyl]-3-[carboxymethyl]pyrrol-2-yl)methyltransferase (hydrolysing) | 4 Porphobilinogen + H2O -> 4 NH3 + Hydroxymethylbilane | cytosol | 2.5.1.61, 4.3.1.8 | - | -
rxn02264_c0: Hydroxymethylbilane hydro-lyase(cyclizing) | Hydroxymethylbilane -> H2O + UroporphyrinogenIII | cytosol | 4.2.1.75 | - | -
rxn02288_c0: Uroporphyrinogen-III carboxy-lyase | UroporphyrinogenIII + 4 H+ -> 4 CO2 + CoproporphyrinogenIII | cytosol | 4.1.1.37 | - | -
rxn04704_c0: coproporphyrinogen-III:S-adenosyl-L-methionine oxidoreductase(decarboxylating) | CoproporphyrinogenIII + 2 S-Adenosyl-L-methionine -> ProtoporphyrinogenIX + 2 CO2 + 2 L-Methionine + 2 5'-Deoxyadenosine | cytosol | 1.3.98.3, 1.3.99.22 | - | -
rxn16331_c0: protoporphyrinogen IX:menaquinone oxidoreductase | ProtoporphyrinogenIX + 3 mql7 -> Protoporphyrin + 3 Menaquinol | cytosol | 1.3.5.3 | - | -
rxn00224_c0: protoheme ferro-lyase (protoporphyrin-forming) | Protoporphyrin + Fe2+ -> Heme + 2 H+ | cytosol | 4.99.1.1 | - | -
rxn05120_c0: protoheme IX farnesyltransferase | Heme + Farnesyldiphosphate + H2O -> hemeO + PPi + H+ | cytosol | 2.5.1.- | - | -
rxn05121_c0: rxn05121 | hemeO -> hemeA | cytosol | - | - | -
rxn02287_c0: S-Adenosyl-L-methionine:uroporphyrin-III C-methyltransferase | 2 S-Adenosyl-L-methionine + UroporphyrinogenIII -> Precorrin 2 + 2 S-Adenosyl-homocysteine + H+ | cytosol | 2.1.1.107 | - | -
rxn02774_c0: S-Adenosyl-L-methionine:uroporphyrin-III C-methyltransferase | NAD + Precorrin 2 -> NADH + 2 H+ + Sirohydrochlorin | cytosol | 1.3.1.76 | - | -
rxn02775_c0: S-Adenosyl-L-methionine:precorrin-4 C20-methyltransferase | S-Adenosyl-L-methionine + Precorrin 2 -> Precorrin 3A + S-Adenosyl-homocysteine + H+ | cytosol | 2.1.1.130 | - | -
rxn03532_c0: precorrin-3A,NADH:oxygen oxidoreductase (20-hydroxylating) | NADH + O2 + 2 H+ + Precorrin 3A -> Precorrin 3B + H2O + NAD | cytosol | 1.14.13.83 | - | -
rxn03513_c0: S-Adenosyl-L-methionine:precorrin-3B C17-methyltransferase | S-Adenosyl-L-methionine + Precorrin 3B -> Precorrin 4 + S-Adenosyl-homocysteine + 2 H+ | cytosol | 2.1.1.131 | - | -
rxn03514_c0: S-adenosyl-L-methionine:precorrin-4 C11 methyltransferase | S-Adenosyl-L-methionine + Precorrin 4 -> Precorrin 5 + S-Adenosyl-homocysteine + H+ | cytosol | 2.1.1.133 | - | -
rxn03534_c0: Precorrin 5 <=> Precorrin 6X | H2O + S-Adenosyl-L-methionine + Precorrin 5 -> Precorrin 6A + S-Adenosyl-homocysteine + Acetate + 2 H+ | cytosol | 2.1.1.152 | - | -
rxn01629_c0: (S)-4-Amino-5-oxopentanoate 4,5-aminomutase | 5-Aminolevulinate -> L-Glutamate1-semialdehyde | cytosol | 5.4.3.8 | - | -
rxn02056_c0: S-Adenosyl-L-methionine:uroporphyrin-III C-methyltransferase | Siroheme + 2 H+ -> Sirohydrochlorin + Fe2+ | cytosol | 4.99.1.4 | - | -
rxn00056_c0: Fe(II):oxygen oxidoreductase | O2 + 4 H+ + 4 Fe2+ -> 4 fe3 + 2 H2O | cytosol | 1.16.3.1 | - | -
rxn14270_c0: S-adenosyl-L-methionine:cobalt-factor-II C20-methyltransferase | Cobalt-precorrin 2 + S-Adenosyl-L-methionine -> Cobalt-factor III + S-Adenosyl-homocysteine + H+ | cytosol | 2.1.1.151 | - | -
rxn04048_c0: cobalt-precorrin-4 methyltransferase | Cobalt-precorrin 4 + S-Adenosyl-L-methionine -> Cobalt-precorrin 5 + S-Adenosyl-homocysteine | cytosol | 2.1.1.133 | - | -
rxn07586_c0: cobalt-precorrin 5A acylhydrolase | H2O + Cobalt-precorrin 5 -> Cobalt-precorrin 5B + H+ + Acetaldehyde | cytosol | 3.7.1.12 | - | -
rxn07587_c0: S-adenosyl-L-methionine:cobalt-precorrin-5B (C1)-methyltransferase | S-Adenosyl-L-methionine + Cobalt-precorrin 5B -> S-Adenosyl-homocysteine + H+ + Cobalt-precorrin 6 | cytosol | 2.1.1.195 | - | -
rxn04050_c0: precorrin-6A reductase | Cobalt-precorrin 6 + NADPH + 2 H+ -> Cobalt-precorrin 6B + NADP | cytosol | 1.3.1.54 | - | -
rxn07588_c0: rxn07588 | S-Adenosyl-L-methionine + Cobalt-precorrin 6B -> S-Adenosyl-homocysteine + Cobalt-precorrin 7 | cytosol | 2.1.1.132, 2.1.1.- | - | -
rxn07589_c0: S-adenosyl-L-methionine:precorrin-7 C15-methyltransferase (C-12-decarboxylating) | Cobalt-precorrin 7 + S-Adenosyl-L-methionine -> Cobalt-precorrin 8 + CO2 + S-Adenosyl-homocysteine + H+ | cytosol | 2.1.1.196 | - | -
rxn04052_c0: precorrin-8X methylmutase | Cobalt-precorrin 8 -> Cobyrinate + H+ | cytosol | 5.4.1.2, 5.4.99.60 | - | -
rxn06979_c0: cobyrinate:L-glutamine amido-ligase (ADP-forming) | 2 H2O + 2 ATP + 2 L-Glutamine + Cobyrinate -> 2 ADP + 2 Phosphate + 2 L-Glutamate + 2 H+ + Cob(II)yrinate diamide | cytosol | 6.3.5.11 | - | -
rxn06937_c0: L-Glutamate:tRNA(Glu) ligase (AMP-forming) | tRNA-Glu + ATP + L-Glutamate -> L-Glutamyl-tRNA-Glu + PPi + AMP + H+ | cytosol | 6.1.1.17, 6.1.1.24 | - | -
rxn03492_c0: precorrin-6Y:NADP+ oxidoreductase | Precorrin 6B + NADP -> NADPH + H+ + Precorrin 6A | cytosol | 1.3.1.54 | - | -
rxn03535_c0: ATP:cob(I)yrinic acid-a,c-diamide Cobeta-adenosyltransferase | Cob(I)yrinate diamide + ATP -> Adenosyl cobyrinate diamide + Triphosphate | cytosol | 2.5.1.17 | - | -
rxn03540_c0: adenosylcobyric acid synthase (glutamine-hydrolysing) | 4 H2O + 4 ATP + 4 L-Glutamine + Adenosyl cobyrinate diamide -> Adenosylcobyric acid + 4 ADP + 4 Phosphate + 4 L-Glutamate + 4 H+ | cytosol | 6.3.5.10 | - | -
rxn05054_c0: adenosylcobyric acid:(R)-1-aminopropan-2-ol ligase (ADP-forming) | 1-Aminopropan-2-ol + ATP + Adenosylcobyric acid -> ADP + Phosphate + H+ + Adenosyl cobinamide | cytosol | 6.3.1.10 | - | -
rxn03536_c0: Adenosyl cobinamide kinase | ATP + Adenosyl cobinamide -> Adenosyl cobinamide phosphate + ADP + H+ | cytosol | 2.7.1.156 | - | -
rxn03537_c0: Adenosyl cobinamide phosphate guanyltransferase | GTP + Adenosyl cobinamide phosphate -> Adenosylcobinamide-GDP + PPi | cytosol | 2.7.7.62 | - | -
rxn03538_c0: Adenosylcobalamin 5'-phosphate synthase | alpha-Ribazole + Adenosylcobinamide-GDP -> H+ + GMP + Calomide | cytosol | 2.7.8.26 | - | -
rxn04413_c0: rxn04413 | GTP + Adenosyl cobinamide -> GDP + H+ + Adenosyl cobinamide phosphate | cytosol | 2.7.1.156 | - | -
rxn04384_c0: adenosylcobyric acid:(R)-1-aminopropan-2-yl phosphate ligase | (R)-1-Aminopropan-2-yl phosphate + ATP + Adenosylcobyric acid -> ADP + Phosphate + H+ + Adenosyl cobinamide phosphate | cytosol | 6.3.1.10 | - | -
rxn05029_c0: ATP:cobinamide Cobeta-adenosyltransferase | Cobinamide + ATP -> Adenosyl cobinamide + Triphosphate | cytosol | 2.5.1.17 | - | -
rxn01084_c0: ATP:cob(I)alamin Co-beta-adenosyltransferase | Cbl + ATP -> Calomide + Triphosphate | cytosol | 2.5.1.17 | - | -
rxn02897_c0: Nicotinate-nucleotide:dimethylbenzimidazole phospho-D-ribosyltransferase | Nicotinate ribonucleotide + Dimethylbenzimidazole -> alpha-Ribazole 5'-phosphate + H+ + Niacin | cytosol | 2.4.2.21 | - | -
rxn03491_c0: S-Adenosyl-L-methionine:1-precorrin-6Y C5,15-methyltransferase (C-12-decarboxylating) | 2 S-Adenosyl-L-methionine + Precorrin 6B -> CO2 + 2 S-Adenosyl-homocysteine + 2 H+ + Precorrin 8 | cytosol | 2.1.1.132 | - | -
rxn03512_c0: Precorrin 8X 11,12-methylmutase | Precorrin 8 + 3 H+ -> Hydrogenobyrinate | cytosol | 5.4.1.2, 5.4.99.61 | - | -
rxn06887_c0: rxn06887 | 2 H2O + 2 ATP + 2 L-Glutamine + Hydrogenobyrinate -> Hydrogenobyrinate diamide + 2 ADP + 2 Phosphate + 2 L-Glutamate + 2 H+ | cytosol | 6.3.5.9 | - | -
rxn03542_c0: hydrogenobyrinic-acid-a,c-diamide:cobalt cobalt-ligase (ADP-forming) | Co2+ + H2O + ATP + Hydrogenobyrinate diamide -> Cob(II)yrinate diamide + ADP + Phosphate + 5 H+ | cytosol | 6.6.1.2 | - | -